A KEGG organism pathway
Organism: Pseudomonas alvandae B21-020 (Prokaryotes > Bacteria > other Gammaproteobacteria > Pseudomonas)
Derived from the reference map by orthology, which does not show that the pathway is active here.

Genes
* rpsA (LOY40_20500): 30S ribosomal protein S1 [K02945]
* rpsB (LOY40_23120): 30S ribosomal protein S2 [K02967]
* rpsC (LOY40_25990): 30S ribosomal protein S3 [K02982]
* rpsD (LOY40_25900): 30S ribosomal protein S4 [K02986]
* rpsE (LOY40_25935): 30S ribosomal protein S5 [K02988]
* rpsF (LOY40_02985): 30S ribosomal protein S6 [K02990]
* rpsG (LOY40_26040): 30S ribosomal protein S7 [K02992]
* rpsH (LOY40_25950): 30S ribosomal protein S8 [K02994]
* rpsI (LOY40_04955): 30S ribosomal protein S9 [K02996]
* rpsJ (LOY40_26025): 30S ribosomal protein S10 [K02946]
* rpsK (LOY40_25905): 30S ribosomal protein S11 [K02948]
* rpsL (LOY40_26045): 30S ribosomal protein S12 [K02950]
* rpsM (LOY40_25910): 30S ribosomal protein S13 [K02952]
* rpsN (LOY40_25955): 30S ribosomal protein S14 [K02954]
* rpsO (LOY40_04060): 30S ribosomal protein S15 [K02956]
* rpsP (LOY40_23495): 30S ribosomal protein S16 [K02959]
* rpsQ (LOY40_25975): 30S ribosomal protein S17 [K02961]
* rpsR (LOY40_02990): 30S ribosomal protein S18 [K02963]
* rpsS (LOY40_26000): 30S ribosomal protein S19 [K02965]
* rpsT (LOY40_24800): 30S ribosomal protein S20 [K02968]
* rpsU (LOY40_26390): 30S ribosomal protein S21 [K02970]
* rplA (LOY40_26070): 50S ribosomal protein L1 [K02863]
* rplB (LOY40_26005): 50S ribosomal protein L2 [K02886]
* rplC (LOY40_26020): 50S ribosomal protein L3 [K02906]
* rplD (LOY40_26015): 50S ribosomal protein L4 [K02926]
* rplE (LOY40_25960): 50S ribosomal protein L5 [K02931]
* rplF (LOY40_25945): 50S ribosomal protein L6 [K02933]
* rplL (LOY40_26060): 50S ribosomal protein L7/L12 [K02935]
* rplI (LOY40_03000): 50S ribosomal protein L9 [K02939]
* rplJ (LOY40_26065): 50S ribosomal protein L10 [K02864]
* rplK (LOY40_26075): 50S ribosomal protein L11 [K02867]
* rplM (LOY40_04950): 50S ribosomal protein L13 [K02871]
* rplN (LOY40_25970): 50S ribosomal protein L14 [K02874]
* rplO (LOY40_25925): 50S ribosomal protein L15 [K02876]
* rplP (LOY40_25985): 50S ribosomal protein L16 [K02878]
* rplQ (LOY40_25890): 50S ribosomal protein L17 [K02879]
* rplR (LOY40_25940): 50S ribosomal protein L18 [K02881]
* rplS (LOY40_23480): 50S ribosomal protein L19 [K02884]
* rplT (LOY40_19020): 50S ribosomal protein L20 [K02887]
* rplU (LOY40_24825): 50S ribosomal protein L21 [K02888]
* rplV (LOY40_25995): 50S ribosomal protein L22 [K02890]
* rplW (LOY40_26010): 50S ribosomal protein L23 [K02892]
* rplX (LOY40_25965): 50S ribosomal protein L24 [K02895]
* LOY40_24180: 50S ribosomal protein L25/general stress protein Ctc [K02897]
* rpmA (LOY40_24820): 50S ribosomal protein L27 [K02899]
* rpmB (LOY40_28405): 50S ribosomal protein L28 [K02902]
* rpmC (LOY40_25980): 50S ribosomal protein L29 [K02904]
* rpmD (LOY40_25930): 50S ribosomal protein L30 [K02907]
* rpmE (LOY40_02255): 50S ribosomal protein L31 [K02909]
* rpmF (LOY40_08260): 50S ribosomal protein L32 [K02911]
* rpmG (LOY40_28400): 50S ribosomal protein L33 [K02913]
* rpmH (LOY40_29265): 50S ribosomal protein L34 [K02914]
* rpmI (LOY40_19025): 50S ribosomal protein L35 [K02916]
* rpmJ (LOY40_25915): 50S ribosomal protein L36 [K02919]
* LOY40_00780: 16S ribosomal RNA [K01977]
* LOY40_03600: 16S ribosomal RNA [K01977]
* LOY40_08885: 16S ribosomal RNA [K01977]
* LOY40_24410: 16S ribosomal RNA [K01977]
* LOY40_26150: 16S ribosomal RNA [K01977]
* LOY40_00795: 23S ribosomal RNA [K01980]
* LOY40_26135: 23S ribosomal RNA [K01980]
* LOY40_03615: 23S ribosomal RNA [K01980]
* LOY40_08900: 23S ribosomal RNA [K01980]
* LOY40_24395: 23S ribosomal RNA [K01980]
* rrf (LOY40_00800): 5S ribosomal RNA [K01985]
* rrf (LOY40_08905): 5S ribosomal RNA [K01985]
* rrf (LOY40_00805): 5S ribosomal RNA [K01985]
* rrf (LOY40_03620): 5S ribosomal RNA [K01985]
* rrf (LOY40_24390): 5S ribosomal RNA [K01985]
* rrf (LOY40_26130): 5S ribosomal RNA [K01985]

The pathway described above: Ribosome - Pseudomonas alvandae B21-020
KEGG pathway pcas03010
Class: Genetic Information Processing > Translation
